One subsystem of Model Exported from COBRA Toolbox (emilpaulitz/PCM), a genome-scale metabolic model of Arabidopsis thaliana: 5 reactions and 10 genes.

1. L-tyrosine:2-oxoglutarate aminotransferase, EC 2.6.1.1, 2.6.1.9
   alpha-Ketoglutarate, 2-Oxoglutarate + H+, proton + L-Tyrosine <=> Glutamate + 3-(4-Hydroxyphenyl)pyruvate  (chloroplast)
   Genes: ASP5 [AT4G31990] or ASP3 [AT5G11520] or HISN6B [AT1G71920] or HPA1 [AT5G10330] or AAT [AT2G22250]
   Rhea 15093, 15094; KEGG R00734; MetaNetX MNXR105000

2. 4-hydroxyphenylpyruvate:oxygen oxidoreductase (hydroxylating,decarboxylating); 1.13.11.27
   O2, oxygen + 3-(4-Hydroxyphenyl)pyruvate => CO2, carbon dioxide + Homogentisate  (chloroplast)
   Genes: PDS1 [AT1G06570]
   Rhea 16189, 16190; KEGG R02521; MetaNetX MNXR94843

3. all-trans-nonaprenyl-diphosphate:homogentisate nonaprenyltransferase (decarboxylating); 2.5.1.117
   all-trans-Nonaprenyl diphosphate + Homogentisate <=> CO2, carbon dioxide + Diphosphate, Pyrophosphate + 3 H+, proton + 2-Methyl-6-solanyl-1,4-benzoquinol  (chloroplast)
   Genes: HST [AT3G11945]
   KEGG R08782; MetaNetX MNXR196180

4. geranylgeranyl-diphosphate:isopentenyl-diphosphate transtransferase (adding 5 isopentenyl units; 2.5.1.85
   3 H+, proton + 5 [PR0101] Isopentenyl_diphosphate + Geranylgeranyl_diphosphate => 5 Diphosphate, Pyrophosphate + all-trans-Nonaprenyl diphosphate  (chloroplast)
   Genes: SPS2 [AT1G17050] or SPS1 [AT1G78510]
   Rhea 27594, 27595; KEGG R09251; MetaNetX MNXR112686

5. S-adenosyl-L-methionine:2-methyl-6-solanyl-1,4-benzoquinol C3-methyltransferase, EC 2.1.1.295
   S-Adenosylmethionine + 2-Methyl-6-solanyl-1,4-benzoquinol => Adenosylhomocysteine + H+, proton + Plastoquinol-9  (chloroplast)
   Genes: APG1 [AT3G63410]
   KEGG R10709; MetaNetX MNXR196387

Genes: ASP5, ASP3, HISN6B, HPA1, AAT, SPS2, SPS1, APG1, HST, PDS1

Subsystem: Plastoquinone biosynthesis